Pathway: Nicotinate and nicotinamide metabolism - Bacillus subtilis XF-1
KEGG pathway bsx00760
Organism: Bacillus subtilis XF-1 (Prokaryotes > Bacteria > Bacilli > Bacillus)
Genes are placed on KEGG's reference pathway by orthology. The organism may not use every step.
Class: Metabolism > Metabolism of cofactors and vitamins

NAD biosynthesis, aspartate => quinolinate => NAD (module M00115, partly present)
(1) L-Aspartate => Iminoaspartate. L-Aspartate + Oxygen <=> Iminoaspartate + Hydrogen peroxide (R00481, EC 1.4.3.16). Catalysed by L-aspartate oxidase: nadB (C663_2628).
(2) Iminoaspartate => Quinolinate. Quinolinate + 2 H2O + Orthophosphate <=> Iminoaspartate + Glycerone phosphate (R04292, EC 2.5.1.72). Catalysed by quinolinate synthase: nadA (C663_2626).
(3) Quinolinate => Nicotinate D-ribonucleotide. Reaction R03348. No gene is listed for this step.
(4) Nicotinate D-ribonucleotide <=> Deamino-NAD+. ATP + Nicotinate D-ribonucleotide <=> Diphosphate + Deamino-NAD+ (R03005, EC 2.7.7.18). Catalysed by nicotinate-nucleotide adenylyltransferase: nadD (C663_2448).
(5) Deamino-NAD+ => NAD+. ATP + Deamino-NAD+ + Ammonia <=> AMP + Diphosphate + NAD+ (R00189, EC 6.3.1.5). Catalysed by NAD+ synthase: nadE (C663_0303).

Further reactions
* Succinate semialdehyde => Succinate. Succinate semialdehyde + NAD+ + H2O <=> Succinate + NADH + H+ (R00713, EC 1.2.1.16). Catalysed by succinate-semialdehyde dehydrogenase / glutarate-semialdehyde dehydrogenase: gabD (C663_0384).
* Succinate semialdehyde => Succinate. Succinate semialdehyde + NADP+ + H2O <=> Succinate + NADPH + H+ (R00714, EC 1.2.1.16, 1.2.1.79). Catalysed by succinate-semialdehyde dehydrogenase / glutarate-semialdehyde dehydrogenase: gabD.
* Nicotinate D-ribonucleotide <=> Nicotinate. Nicotinate D-ribonucleotide + Diphosphate + ADP + Orthophosphate <=> Nicotinate + 5-Phospho-alpha-D-ribose 1-diphosphate + ATP + H2O + H+ (R01724, EC 6.3.4.21). Catalysed by nicotinate phosphoribosyltransferase: pncB (C663_3036).
* Nicotinate D-ribonucleotide => Nicotinate D-ribonucleoside. Nicotinate D-ribonucleotide + H2O <=> Nicotinate D-ribonucleoside + Orthophosphate (R03346, EC 3.1.3.5). Catalysed by 5'-nucleotidase: yunD (C663_3095); 2',3'-cyclic-nucleotide 2'-phosphodiesterase / 3'-nucleotidase / 5'-nucleotidase: cpdB (C663_0806).
* Nicotinate D-ribonucleoside <=> Nicotinate. Nicotinate D-ribonucleoside + Orthophosphate <=> Nicotinate + alpha-D-Ribose 1-phosphate + H+ (R02295, EC 2.4.2.1). Catalysed by purine-nucleoside phosphorylase: punA (C663_2225); purine-nucleoside phosphorylase: deoD (C663_2018).
* Nicotinamide D-ribonucleotide <=> NAD+. ATP + Nicotinamide D-ribonucleotide <=> Diphosphate + NAD+ (R00137, EC 2.7.7.18). Catalysed by nicotinate-nucleotide adenylyltransferase: nadD.
* NAD+ => NADP+. ATP + NAD+ <=> ADP + NADP+ (R00104, EC 2.7.1.23). Catalysed by NAD+ kinase: ppnK (C663_2800), yjbN (C663_1189).
* NAD+ => Nicotinamide. NAD+ + Histone N6-acetyl-L-lysine + H2O <=> Nicotinamide + Histone-L-lysine + O-Acetyl-ADP-ribose + H+ (R10633, EC 2.3.1.286). Catalysed by NAD-dependent protein deacetylase/lipoamidase: npdA (C663_0988).
* NAD+ => Nicotinamide. NAD+ + Protein N6-acetyl-L-lysine + H2O <=> Nicotinamide + Protein lysine + O-Acetyl-ADP-ribose + H+ (R10634, EC 2.3.1.286). Catalysed by NAD-dependent protein deacetylase/lipoamidase: npdA.
* Nicotinamide D-ribonucleotide => Nicotinamide-beta-riboside. Nicotinamide D-ribonucleotide + H2O <=> Nicotinamide-beta-riboside + Orthophosphate (R02323, EC 3.1.3.5). Catalysed by 5'-nucleotidase: yunD; 2',3'-cyclic-nucleotide 2'-phosphodiesterase / 3'-nucleotidase / 5'-nucleotidase: cpdB.
* Nicotinamide-beta-riboside <=> Nicotinamide. Nicotinamide-beta-riboside + Orthophosphate <=> Nicotinamide + alpha-D-Ribose 1-phosphate (R02294, EC 2.4.2.1). Catalysed by purine-nucleoside phosphorylase: punA; purine-nucleoside phosphorylase: deoD.
